One subsystem of model_Saccha_Acetone_iML1515 (anicetdji/metabolic-modelling), a genome-scale metabolic model of Escherichia coli str. K-12 substr. MG1655: 8 reactions and 2 genes.
The model file names no subsystems; reactions are grouped by the subsystem or pathway that their identifiers have in BiGG, VMH, KEGG or MetaCyc, so a group may be only a fragment of its pathway.

1. NADH hydratase
   H2O + Nicotinamide adenine dinucleotide - reduced => (R)-NADHX  (cytosol)
   Genes: gapA (can also be spontaneous)

2. NADHX epimerase
   Adenosine 5'-(3-{5-[(2S)-5-carbamoyl-2-hydroxy-3,4-dihydropyridin-1-yl]-5-deoxy-?-D-ribofuranosyl} dihydrogen diphosphate) <=> (R)-NADHX  (cytosol)
   Genes: nnr

3. NADH hydratase
   H2O + Nicotinamide adenine dinucleotide - reduced => Adenosine 5'-(3-{5-[(2S)-5-carbamoyl-2-hydroxy-3,4-dihydropyridin-1-yl]-5-deoxy-?-D-ribofuranosyl} dihydrogen diphosphate)  (cytosol)
   Genes: gapA (can also be spontaneous)

4. NADHX dehydratase
   ADP + Adenosine 5'-(3-{5-[(2S)-5-carbamoyl-2-hydroxy-3,4-dihydropyridin-1-yl]-5-deoxy-?-D-ribofuranosyl} dihydrogen diphosphate) => AMP + H+ + Nicotinamide adenine dinucleotide - reduced + Phosphate  (cytosol)
   Genes: nnr

5. NADPH hydratase
   H2O + Nicotinamide adenine dinucleotide phosphate - reduced => (R)-NADPHX  (cytosol)
   Genes: gapA (can also be spontaneous)

6. NADPHX epimerase
   (R)-NADPHX <=> (S)-NADPHX  (cytosol)
   Genes: nnr

7. NADPHX dehydratase
   ADP + (S)-NADPHX => AMP + H+ + Nicotinamide adenine dinucleotide phosphate - reduced + Phosphate  (cytosol)
   Genes: nnr

8. NADPH hydratase
   H2O + Nicotinamide adenine dinucleotide phosphate - reduced => (S)-NADPHX  (cytosol)
   Genes: gapA (can also be spontaneous)

Subsystem: Metabolite Repair